AGORA2 Blautia sp YL58: Starch and sucrose metabolism
Organism: Blautia sp YL58
22 reactions and 22 genes.

1. 1,4-beta-D-Glucan glucohydrolase (BGLA), EC 3.2.1.21
   cellobiose + H2O => 2 D-glucose  (cytosol)
   Genes: A4V09_RS02135 or A4V09_RS16280 or A4V09_RS22970 or A4V09_RS22310 or A4V09_RS09600 or A4V09_RS18210 or A4V09_RS16350
   MetaNetX MNXR6106

2. beta-glucosidase (methyl-alpha-D-glucoside) (MADGBG), EC 3.2.1.21
   H2O + alpha-Methyl-D-glucoside <=> D-glucose + methanol  (cytosol)
   Genes: A4V09_RS02135 or A4V09_RS22970 or A4V09_RS16280 or A4V09_RS22310 or A4V09_RS09600 or A4V09_RS16350 or A4V09_RS18210
   MetaNetX MNXR94312

3. beta-glucosidase (MBDGBG), EC 3.2.1.21
   H2O + beta-Methylglucoside <=> D-glucose + methanol  (cytosol)
   Genes: A4V09_RS16280 or A4V09_RS22970 or A4V09_RS02135 or A4V09_RS16350 or A4V09_RS18210 or A4V09_RS09600 or A4V09_RS22310
   MetaNetX MNXR94313

4. Maltose phosphorylase (MLTP4), EC 2.4.1.8
   Maltose + phosphate <=> beta D-Glucose 1-phosphate + D-glucose  (cytosol)
   Genes: A4V09_RS19920 and A4V09_RS19920
   MetaNetX MNXR93724

5. alpha,alpha-Trehalose:orthophosphate beta-D-glucosyltransferase (TREGLUDR2), EC 2.4.1.64
   phosphate + Trehalose <=> beta D-Glucose 1-phosphate + D-glucose  (cytosol)
   Genes: A4V09_RS19920 and A4V09_RS19920
   MetaNetX MNXR93767

6. Maltodextrin glucosidase (dextrin) (DEXTRINASE), EC 3.2.1.20
   Dextrin + 5 H2O => 6 D-glucose  (cytosol)
   Genes: A4V09_RS17035 or A4V09_RS19835
   MetaNetX MNXR94314

7. beta-fructofuranosidase (FFSD), EC 3.2.1.26
   H2O + Sucrose 6-phosphate => D-Fructose + D-Glucose 6-phosphate  (cytosol)
   Genes: A4V09_RS03235 or A4V09_RS02040 or A4V09_RS22745
   MetaNetX MNXR82862

8. glycogen synthase (ADPGlc) (GLCS1), EC 2.4.1.21
   ADP alpha-D-glucoside(2-) => ADP + Glycogen + H+  (cytosol)
   Genes: A4V09_RS03860
   MetaNetX MNXR80378

9. glycogen phosphorylase (GLCP)
   Glycogen + phosphate => D-Glucose 1-phosphate  (cytosol)
   Genes: A4V09_RS20535
   MetaNetX MNXR93939

10. Isomaltose 6-alpha-D-glucanohydrolase (ISOMALT), EC 3.2.1.10
   H2O + Isomaltose, Brachiose => 2 D-glucose  (cytosol)
   Genes: A4V09_RS17035 or A4V09_RS19835
   MetaNetX MNXR93734

11. maltose-6-phosphate hydrolase (MALT6PH), EC 3.2.1.122
   H2O + Maltose 6-phosphate => D-Glucose 6-phosphate + D-glucose  (cytosol)
   Genes: A4V09_RS15990
   MetaNetX MNXR93691

12. Amylomaltase (maltotriose) (AMALT1), EC 2.4.1.25
   Maltose + maltotriose => D-glucose + Maltotetraose  (cytosol)
   Genes: A4V09_RS02120 or A4V09_RS11225
   MetaNetX MNXR94163

13. Amylomaltase (maltotetraose) (AMALT2), EC 2.4.1.25
   Maltose + Maltotetraose => D-glucose + maltopentaose  (cytosol)
   Genes: A4V09_RS02120 or A4V09_RS11225
   MetaNetX MNXR94164

14. Amylomaltase (maltopentaose) (AMALT3), EC 2.4.1.25
   Maltose + maltopentaose => D-glucose + Maltohexaose  (cytosol)
   Genes: A4V09_RS02120 or A4V09_RS11225
   MetaNetX MNXR94165

15. Amylomaltase (maltohexaose) (AMALT4), EC 2.4.1.25
   Maltose + Maltohexaose => D-glucose + maltoheptaose  (cytosol)
   Genes: A4V09_RS02120 or A4V09_RS11225
   MetaNetX MNXR94166

16. Maltodextrin glucosidase (maltoheptaose) (MLTG5), EC 3.2.1.1
   H2O + maltoheptaose => D-glucose + Maltohexaose  (cytosol)
   Genes: A4V09_RS17035 or A4V09_RS19835
   MetaNetX MNXR94230

17. Maltodextrin glucosidase (maltohexaose) (MLTG4), EC 3.2.1.1
   H2O + Maltohexaose => D-glucose + maltopentaose  (cytosol)
   Genes: A4V09_RS17035 or A4V09_RS19835
   MetaNetX MNXR94229

18. Maltodextrin glucosidase (maltopentaose) (MLTG3), EC 3.2.1.1
   H2O + maltopentaose => D-glucose + Maltotetraose  (cytosol)
   Genes: A4V09_RS19835 or A4V09_RS17035
   MetaNetX MNXR93798

19. Maltodextrin glucosidase (maltotetraose) (MLTG2), EC 3.2.1.1
   H2O + Maltotetraose => D-glucose + maltotriose  (cytosol)
   Genes: A4V09_RS19835 or A4V09_RS17035
   MetaNetX MNXR94228

20. Maltodextrin Glucosidase (Maltotriose) (MLTG1), EC 3.2.1.20
   H2O + maltotriose => D-glucose + Maltose  (cytosol)
   Genes: A4V09_RS19835 or A4V09_RS17035
   MetaNetX MNXR101619

21. Alpha-Glucosidase (MALT), EC 3.2.1.20
   H2O + Maltose => 2 D-glucose  (cytosol)
   Genes: (A4V09_RS17035 or A4V09_RS19835) or A4V09_RS16245 or (A4V09_RS03385 or A4V09_RS20630)
   KEGG R00028; MetaNetX MNXR101350

22. maltose O-acetyltransferase (MALTATr), EC 2.3.1.79
   Acetyl-CoA + Maltose <=> Acetyl-maltose + CoA  (cytosol)
   Genes: A4V09_RS01810
   MetaNetX MNXR3392